One subsystem of Path2Models BMID000000140864, a genome-scale metabolic model of Methylobacterium populi (strain ATCC BAA-705 / NCIMB 13946 / BJ001): 5 reactions and 6 genes.
The model assigns no subsystems; reactions are grouped by the KEGG pathway of their KEGG reaction, so a group may be only a fragment of its pathway. Arrows are two-way because the pipeline did not curate directions.

- 2 Farnesyl diphosphate ⇌ diphosphate(3-) + presqualene diphosphate in the intracellular. farnesyl-diphosphate:farnesyl-diphosphate farnesyltransferase (EC 2.5.1.-, 2.5.1.103, 2.5.1.21, 2.5.1.96), encoded by MetaCyc_GHMI_1875_MONOMER or MetaCyc_GHMI_1876_MONOMER or MetaCyc_GHMI_3255_MONOMER or MetaCyc_GHMI_4810_MONOMER. KEGG R00702.
- H(+) + presqualene diphosphate + NADPH ⇌ diphosphate(3-) + squalene + NADP(+) in the intracellular. presqualene-diphosphate diphosphate-lyase (reducing, squalene-forming) (EC 1.3.1.-, 1.3.1.96, 2.5.1.21), encoded by MetaCyc_GHMI_1875_MONOMER or MetaCyc_GHMI_1876_MONOMER or MetaCyc_GHMI_3255_MONOMER or MetaCyc_GHMI_4810_MONOMER. KEGG R02872.
- H(+) + squalene + dioxygen + NADPH ⇌ (S)-2,3-epoxysqualene + H2O + NADP(+) in the intracellular. squalene,NADPH:oxygen oxidoreductase (2,3-epoxidizing) (EC 1.14.13.132, 1.14.99.7), no gene assigned. KEGG R02874.
- squalene ⇌ hop-22(29)-ene in the intracellular. squalene mutase (cyclizing) (EC 5.4.99.17), encoded by shc or MetaCyc_GHMI_1878_MONOMER. KEGG R07322.
- H2O + squalene ⇌ hopan-22-ol in the intracellular. squalene mutase (cyclizing) (EC 4.2.1.129, 5.4.99.17), encoded by shc. KEGG R07323.

Subsystem: Sesquiterpenoid and triterpenoid biosynthesis